Fatty acid biosynthesis in Escherichia coli 97 0007
Subsystem of AGORA2 Escherichia coli 97 0007, a genome-scale metabolic model of Escherichia coli 97 0007, version 2.01. It holds 3 reactions and 2 genes.

1. 3-Hydroxy-OPC4-CoA :NAD+ Oxidoreductase (HOPC4OR)
   3-Hydroxy-OPC4-CoA + NAD+ <-> 3-Oxo-OPC4-CoA + H+ + NADH  (cytosol)
   Genes: BD66_RS10770 or BD66_RS03000

2. 3-Hydroxy-OPC6-CoA:NAD+ Oxidoreductase (HOPC6OR)
   3-Hydroxy-OPC6-CoA + NAD+ <-> 3-Oxo-OPC6-CoA + H+ + NADH  (cytosol)
   Genes: BD66_RS10770 or BD66_RS03000

3. 3-Hydroxy-OPC8-CoA:NAD+ Oxidoreductase (HOPC8OR)
   3-Hydroxy-OPC8-CoA + NAD+ <-> 3-Oxo-OPC8-CoA + H+ + NADH  (cytosol)
   Genes: BD66_RS10770 or BD66_RS03000

Genes: BD66_RS10770, BD66_RS03000